Thiamine metabolism in Tritonibacter mobilis F1926
Subsystem of KBase model GCF_000376545.2, a genome-scale metabolic model of Tritonibacter mobilis F1926. It holds 7 reactions and 5 genes.
The model file names no subsystems; reactions are grouped by the subsystem or pathway that their identifiers have in BiGG, VMH, KEGG or MetaCyc, so a group may be only a fragment of its pathway.

1. ATP:4-amino-5-hydroxymethyl-2-methylpyrimidine 5-phosphotransferase (rxn02484_c0), EC 2.7.1.49
   ATP + Toxopyrimidine ⇌ ADP + H+ + 4-Amino-5-phosphomethyl-2-methylpyrimidine  (cytosol)
   Genes: thiD
   KEGG R03471

2. ATP:4-amino-2-methyl-5-phosphomethylpyrimidine phosphotransferase (rxn03108_c0), EC 2.7.4.7
   ATP + H+ + 4-Amino-5-phosphomethyl-2-methylpyrimidine ⇌ ADP + 4-Amino-2-methyl-5-diphosphomethylpyrimidine  (cytosol)
   Genes: thiD
   KEGG R04509

3. 2-methyl-4-amino-5-hydroxymethylpyrimidine-diphosphate:4-methyl-5-(2-phosphoethyl)-thiazole 2-methyl-4-aminopyridine-5-methenyltransferase (rxn02305_c0), EC 2.5.1.3
   4-Methyl-5--2-phosphoethyl-thiazole + 4-Amino-2-methyl-5-diphosphomethylpyrimidine ⇌ PPi + Thiamine phosphate  (cytosol)
   Genes: K529_RS15875
   KEGG R03223

4. ATP:thiamin-phosphate phosphotransferase (rxn00438_c0), EC 2.7.4.16
   ATP + H+ + Thiamine phosphate → ADP + TPP  (cytosol)
   KEGG R00617

5. ATP:thiamine diphosphotransferase (rxn00440_c0), EC 2.7.6.2
   ATP + Thiamin ⇌ AMP + TPP + H+  (cytosol)
   Genes: K529_RS04240
   KEGG R00619

6. glycine oxidase (rxn07295_c0), EC 1.4.3.19
   Glycine → 3 H+ + Iminoglycine  (cytosol)
   Genes: K529_RS15860
   KEGG R07463

7. 1-Deoxy-D-xylulose-5-phosphate pyruvate-lyase (carboxylating) (rxn03909_c0), EC 2.2.1.7
   Pyruvate + H+ + Glyceraldehyde3-phosphate → CO2 + 1-deoxy-D-xylulose5-phosphate  (cytosol)
   Genes: dxs
   KEGG R05636

Genes: K529_RS15875, thiD, K529_RS15860, K529_RS04240, dxs